Glycerophospholipid metabolism in Spiroplasma taiwanense CT-1
Subsystem of KBase model GCF_000439435.1, a genome-scale metabolic model of Spiroplasma taiwanense CT-1. It holds 83 reactions and 8 genes.
The model file names no subsystems; reactions are grouped by the subsystem or pathway that their identifiers have in BiGG, VMH, KEGG or MetaCyc, so a group may be only a fragment of its pathway.

1. Lysophospholipase L1 (2-acylglycerophosphoethanolamine, n-C16:1) (periplasm), EC 3.1.1.5
   H2O + 1-Acyl-sn-glycero-3-phosphoethanolamine hexadec-9-enoyl <=> H+ + Glycerophosphoethanolamine + hexadecenoate  (cytosol)
   Genes: STAIW_RS01010

2. Lysophospholipase L2 (2-acylglycerophosphoethanolamine, n-C12:0), EC 3.1.1.5
   H2O + 2-Acyl-sn-glycero-3-phosphoethanolamine dodecanoyl <=> H+ + Glycerophosphoethanolamine + ddca  (cytosol)
   Genes: STAIW_RS01010

3. Lysophospholipase L1 (2-acylglycerophosphoethanolamine, n-C18:1) (periplasm), EC 3.1.1.5
   H2O + L-2-Lysophosphatidylethanolamine <=> H+ + Glycerophosphoethanolamine + octadecenoate  (cytosol)
   Genes: STAIW_RS01010

4. Lysophospholipase L2 (2-acylglycerophosphoethanolamine, n-C16:0), EC 3.1.1.5
   H2O + 2-Acyl-sn-glycero-3-phosphoethanolamine (n-C16:0) <=> H+ + Palmitate + Glycerophosphoethanolamine  (cytosol)
   Genes: STAIW_RS01010

5. Lysophospholipase L1 (2-acylglycerophosphotidate, n-C16:0) (periplasm), EC 3.1.1.5
   H2O + 1-hexadecanoyl-sn-glycerol 3-phosphate <=> 2 H+ + Glycerol-3-phosphate + Palmitate  (cytosol)
   Genes: STAIW_RS01010

6. Lysophospholipase L2 (2-acylglycerophosphotidate, n-C12:0), EC 3.1.1.5
   H2O + 2-dodecanoyl-sn-glycerol 3-phosphate <=> 2 H+ + Glycerol-3-phosphate + ddca  (cytosol)
   Genes: STAIW_RS01010

7. Lysophospholipase L1 (2-acylglycerophosphotidate, n-C12:0) (periplasm), EC 3.1.1.5
   H2O + 1-dodecanoyl-sn-glycerol 3-phosphate <=> H+ + Glycerol-3-phosphate + ddca  (cytosol)
   Genes: STAIW_RS01010

8. Lysophospholipase L2 (2-acylglycerophosphotidate, n-C18:1), EC 3.1.1.5
   H2O + 2-octadec-11-enoyl-sn-glycerol 3-phosphate <=> 2 H+ + Glycerol-3-phosphate + octadecenoate  (cytosol)
   Genes: STAIW_RS01010

9. Lysophospholipase L1 (2-acylglycerophosphotidate, n-C18:1) (periplasm), EC 3.1.1.5
   H2O + 1-octadec-11-enoyl-sn-glycerol 3-phosphate <=> 2 H+ + Glycerol-3-phosphate + octadecenoate  (cytosol)
   Genes: STAIW_RS01010

10. sn-Glycerol-3-phosphate:NADP+ 2-oxidoreductase, EC 1.1.1.94
   NADP + Glycerol-3-phosphate <=> NADPH + H+ + Glycerone-phosphate  (cytosol)
   Genes: STAIW_RS01485

11. sn-Glycerol-3-phosphate:NAD+ 2-oxidoreductase, EC 1.1.1.8, 1.1.1.94
   NAD + Glycerol-3-phosphate <=> NADH + H+ + Glycerone-phosphate  (cytosol)
   Genes: STAIW_RS01485

12. glycerol-3-phosphate acyltransferase (C18:0), EC 2.3.1.15
   H+ + Glycerol-3-phosphate + Octadecanoyl-ACP <=> ACP + 1-octadecanoyl-sn-glycerol 3-phosphate  (cytosol)
   Genes: STAIW_RS03095 and STAIW_RS04545

13. glycerol-3-phosphate acyltransferase (C16:1), EC 2.3.1.15
   2 H+ + Glycerol-3-phosphate + Hexadecenoyl-ACP <=> ACP + 1-hexadec-9-enoyl-sn-glycerol 3-phosphate  (cytosol)
   Genes: STAIW_RS04545 and STAIW_RS03095

14. 1-hexadec-7-enoyl-sn-glycerol 3-phosphate O-acyltransferase (n-C16:1), EC 2.3.1.51
   H+ + Hexadecenoyl-ACP + 1-hexadec-9-enoyl-sn-glycerol 3-phosphate => ACP + 1,2-dihexadec-9-enoyl-sn-glycerol 3-phosphate  (cytosol)
   Genes: STAIW_RS04125

15. CDP-diacylglycerol synthetase (n-C16:1), EC 2.7.7.41
   CTP + 1,2-dihexadec-9-enoyl-sn-glycerol 3-phosphate <=> PPi + H+ + CDP-1,2-dihexadec-9-enoylglycerol  (cytosol)
   Genes: STAIW_RS05720

16. Phosphatidylglycerol synthase (n-C16:1), EC 2.7.8.5
   Glycerol-3-phosphate + CDP-1,2-dihexadec-9-enoylglycerol <=> CMP + Phosphatidylglycerophosphate dihexadec-9-enoyl  (cytosol)
   Genes: STAIW_RS04750

17. diacylglycerol kinase (n-C16:1), EC 2.7.1.107
   ATP + 1,2-Diacyl-sn-glycerol dihexadec-9-enoyl <=> ADP + 1,2-dihexadec-9-enoyl-sn-glycerol 3-phosphate  (cytosol)
   Genes: STAIW_RS04015

18. Lysophospholipase L1 (2-acylglycerophosphotidate, n-C16:1) (periplasm), EC 3.1.1.5
   H2O + 1-hexadec-9-enoyl-sn-glycerol 3-phosphate <=> 2 H+ + Glycerol-3-phosphate + hexadecenoate  (cytosol)
   Genes: STAIW_RS01010

19. Phosphatidylglycerol synthase (n-C16:0), EC 2.7.8.5
   Glycerol-3-phosphate + CDP-1,2-dihexadecanoylglycerol <=> CMP + Phosphatidylglycerophosphate dihexadecanoyl  (cytosol)
   Genes: STAIW_RS04750

20. Phosphatidylglycerol synthase (n-C18:1), EC 2.7.8.5
   Glycerol-3-phosphate + CDP-1,2-dioctadec-11-enoylglycerol <=> CMP + Phosphatidylglycerophosphate dioctadec-11-enoyl  (cytosol)
   Genes: STAIW_RS04750

21. Lysophospholipase L2 (2-acylglycerophosphotidate, n-C18:0), EC 3.1.1.5
   H2O + 2-octadecanoyl-sn-glycerol 3-phosphate <=> 2 H+ + Glycerol-3-phosphate + ocdca  (cytosol)
   Genes: STAIW_RS01010

22. Lysophospholipase L1 (2-acylglycerophosphotidate, n-C18:0) (periplasm), EC 3.1.1.5
   H2O + 1-octadecanoyl-sn-glycerol 3-phosphate <=> H+ + Glycerol-3-phosphate + ocdca  (cytosol)
   Genes: STAIW_RS01010

23. Lysophospholipase L2 (2-acylglycerophosphotidate, n-C16:1), EC 3.1.1.5
   H2O + 2-hexadec-9-enoyl-sn-glycerol 3-phosphate <=> 2 H+ + Glycerol-3-phosphate + hexadecenoate  (cytosol)
   Genes: STAIW_RS01010

24. glycerol-3-phosphate acyltransferase (C12:0), EC 2.3.1.15
   Glycerol-3-phosphate + Dodecanoyl-ACP => ACP + 1-dodecanoyl-sn-glycerol 3-phosphate  (cytosol)
   Genes: STAIW_RS03095 and STAIW_RS04545

25. 1-tetradecanoyl-sn-glycerol 3-phosphate O-acyltransferase (n-C12:0), EC 2.3.1.51
   H+ + Dodecanoyl-ACP + 1-dodecanoyl-sn-glycerol 3-phosphate => ACP + 1,2-didodecanoyl-sn-glycerol 3-phosphate  (cytosol)
   Genes: STAIW_RS04125

26. CDP-diacylglycerol synthetase (n-C12:0), EC 2.7.7.41
   CTP + 1,2-didodecanoyl-sn-glycerol 3-phosphate <=> PPi + H+ + CDP-1,2-didodecanoylglycerol  (cytosol)
   Genes: STAIW_RS05720

27. Phosphatidylglycerol synthase (n-C12:0), EC 2.7.8.5
   Glycerol-3-phosphate + CDP-1,2-didodecanoylglycerol <=> CMP + Phosphatidylglycerophosphate didodecanoyl  (cytosol)
   Genes: STAIW_RS04750

28. diacylglycerol kinase (n-C12:0), EC 2.7.1.107
   ATP + 1,2-Diacyl-sn-glycerol didodecanoyl <=> ADP + 1,2-didodecanoyl-sn-glycerol 3-phosphate  (cytosol)
   Genes: STAIW_RS04015

29. Phosphatidylglycerol synthase (n-C18:0), EC 2.7.8.5
   Glycerol-3-phosphate + CDP-1,2-dioctadecanoylglycerol <=> CMP + Phosphatidylglycerophosphate dioctadecanoyl  (cytosol)
   Genes: STAIW_RS04750

30. Lysophospholipase L2 (2-acylglycerophosphotidate, n-C16:0), EC 3.1.1.5
   H2O + 2-hexadecanoyl-sn-glycerol 3-phosphate <=> 2 H+ + Glycerol-3-phosphate + Palmitate  (cytosol)
   Genes: STAIW_RS01010

31. glycerol-3-phosphate acyltransferase (C14:0), EC 2.3.1.15
   Glycerol-3-phosphate + Myristoyl-ACP => ACP + 1-tetradecanoyl-sn-glycerol 3-phosphate  (cytosol)
   Genes: STAIW_RS03095 and STAIW_RS04545

32. 1-tetradecanoyl-sn-glycerol 3-phosphate O-acyltransferase (n-C14:0), EC 2.3.1.51
   H+ + Myristoyl-ACP + 1-tetradecanoyl-sn-glycerol 3-phosphate => ACP + 1,2-ditetradecanoyl-sn-glycerol 3-phosphate  (cytosol)
   Genes: STAIW_RS04125

33. CDP-diacylglycerol synthetase (n-C14:0), EC 2.7.7.41
   CTP + 1,2-ditetradecanoyl-sn-glycerol 3-phosphate <=> PPi + H+ + CDP-1,2-ditetradecanoylglycerol  (cytosol)
   Genes: STAIW_RS05720

34. Phosphatidylglycerol synthase (n-C14:0), EC 2.7.8.5
   Glycerol-3-phosphate + CDP-1,2-ditetradecanoylglycerol <=> CMP + Phosphatidylglycerophosphate ditetradecanoyl  (cytosol)
   Genes: STAIW_RS04750

35. diacylglycerol kinase (n-C14:0), EC 2.7.1.107
   ATP + 1,2-Diacyl-sn-glycerol ditetradecanoyl <=> ADP + 1,2-ditetradecanoyl-sn-glycerol 3-phosphate  (cytosol)
   Genes: STAIW_RS04015

36. Lysophospholipase L1 (2-acylglycerophosphotidate, n-C14:0) (periplasm), EC 3.1.1.5
   H2O + 1-tetradecanoyl-sn-glycerol 3-phosphate <=> H+ + Glycerol-3-phosphate + Myristic acid  (cytosol)
   Genes: STAIW_RS01010

37. glycerol-3-phosphate acyltransferase (C18:1), EC 2.3.1.15
   2 H+ + Glycerol-3-phosphate + Octadecenoyl-ACP => ACP + 1-octadec-11-enoyl-sn-glycerol 3-phosphate  (cytosol)
   Genes: STAIW_RS04545 and STAIW_RS03095

38. 1-octadec-7-enoyl-sn-glycerol 3-phosphate O-acyltransferase (n-C18:1), EC 2.3.1.51
   H+ + Octadecenoyl-ACP + 1-octadec-11-enoyl-sn-glycerol 3-phosphate => ACP + 1,2-dioctadec-11-enoyl-sn-glycerol 3-phosphate  (cytosol)
   Genes: STAIW_RS04125

39. diacylglycerol kinase (n-C18:1), EC 2.7.1.107
   ATP + 1,2-Diacyl-sn-glycerol dioctadec-11-enoyl <=> ADP + 1,2-dioctadec-11-enoyl-sn-glycerol 3-phosphate  (cytosol)
   Genes: STAIW_RS04015

40. CDP-diacylglycerol synthetase (n-C18:1), EC 2.7.7.41
   CTP + 1,2-dioctadec-11-enoyl-sn-glycerol 3-phosphate <=> PPi + H+ + CDP-1,2-dioctadec-11-enoylglycerol  (cytosol)
   Genes: STAIW_RS05720

41. Phosphatidylglycerol synthase (n-C14:1), EC 2.7.8.5
   Glycerol-3-phosphate + CDP-1,2-ditetradec-7-enoylglycerol <=> CMP + Phosphatidylglycerophosphate ditetradec-7-enoyl  (cytosol)
   Genes: STAIW_RS04750

42. Lysophospholipase L2 (2-acylglycerophosphotidate, n-C14:0), EC 3.1.1.5
   H2O + 2-tetradecanoyl-sn-glycerol 3-phosphate <=> 2 H+ + Glycerol-3-phosphate + Myristic acid  (cytosol)
   Genes: STAIW_RS01010

43. glycerol-3-phosphate acyltransferase (C14:1), EC 2.3.1.15
   2 H+ + Glycerol-3-phosphate + Tetradecenoyl-ACP => ACP + 1-tetradec-7-enoyl-sn-glycerol 3-phosphate  (cytosol)
   Genes: STAIW_RS03095 and STAIW_RS04545

44. Lysophospholipase L1 (2-acylglycerophosphotidate, n-C14:1) (periplasm), EC 3.1.1.5
   H2O + 1-tetradec-7-enoyl-sn-glycerol 3-phosphate => 2 H+ + Glycerol-3-phosphate + tetradecenoate  (cytosol)
   Genes: STAIW_RS01010

45. glycerol-3-phosphate acyltransferase (C16:0), EC 2.3.1.15
   2 H+ + Glycerol-3-phosphate + Palmitoyl-ACP => ACP + 1-hexadecanoyl-sn-glycerol 3-phosphate  (cytosol)
   Genes: STAIW_RS04545 and STAIW_RS03095

46. 1-hexadecanoyl-sn-glycerol 3-phosphate O-acyltransferase (n-C16:0), EC 2.3.1.51
   H+ + Palmitoyl-ACP + 1-hexadecanoyl-sn-glycerol 3-phosphate => ACP + 1,2-dihexadecanoyl-sn-glycerol 3-phosphate  (cytosol)
   Genes: STAIW_RS04125

47. diacylglycerol kinase (n-C16:0), EC 2.7.1.107
   ATP + 1,2-Diacyl-sn-glycerol dihexadecanoyl <=> ADP + 1,2-dihexadecanoyl-sn-glycerol 3-phosphate  (cytosol)
   Genes: STAIW_RS04015

48. CDP-diacylglycerol synthetase (n-C16:0), EC 2.7.7.41
   CTP + 1,2-dihexadecanoyl-sn-glycerol 3-phosphate <=> PPi + H+ + CDP-1,2-dihexadecanoylglycerol  (cytosol)
   Genes: STAIW_RS05720

49. sn-Glycero-3-phosphoethanolamine glycerophosphohydrolase, EC 3.1.4.2, 3.1.4.46
   H+ + Glycerol-3-phosphate + Aminoethanol => H2O + Glycerophosphoethanolamine  (cytosol)

50. Lysophospholipase L2 (2-acylglycerophosphoethanolamine, n-C18:1), EC 3.1.1.5
   H2O + 2-Acyl-sn-glycero-3-phosphoethanolamine octadec-11-enoyl <=> H+ + Glycerophosphoethanolamine + octadecenoate  (cytosol)
   Genes: STAIW_RS01010

51. Lysophospholipase L2 (2-acylglycerophosphoethanolamine, n-C14:0), EC 3.1.1.5
   H2O + 2-Acyl-sn-glycero-3-phosphoethanolamine tetradecanoyl <=> H+ + Glycerophosphoethanolamine + Myristic acid  (cytosol)
   Genes: STAIW_RS01010

52. Lysophospholipase L2 (2-acylglycerophosphoethanolamine, n-C18:0), EC 3.1.1.5
   H2O + 2-Acyl-sn-glycero-3-phosphoethanolamine (n-C18:0) <=> H+ + Glycerophosphoethanolamine + ocdca  (cytosol)
   Genes: STAIW_RS01010

53. Lysophospholipase L1 (2-acylglycerophosphoethanolamine, n-C14:0) (periplasm), EC 3.1.1.5
   H2O + 1-Acyl-sn-glycero-3-phosphoethanolamine tetradecanoyl <=> H+ + Glycerophosphoethanolamine + Myristic acid  (cytosol)
   Genes: STAIW_RS01010

54. Lysophospholipase L1 (2-acylglycerophosphoethanolamine, n-C12:0) (periplasm), EC 3.1.1.5
   H2O + 1-Acyl-sn-glycero-3-phosphoethanolamine dodecanoyl <=> H+ + Glycerophosphoethanolamine + ddca  (cytosol)
   Genes: STAIW_RS01010

55. Lysophospholipase L1 (2-acylglycerophosphoethanolamine, n-C16:0) (periplasm), EC 3.1.1.5
   H2O + 1-Acyl-sn-glycero-3-phosphoethanolamine hexadecanoyl <=> H+ + Palmitate + Glycerophosphoethanolamine  (cytosol)
   Genes: STAIW_RS01010

56. Lysophospholipase L1 (2-acylglycerophosphoglycerol, n-C16:0) (periplasm), EC 3.1.1.5
   H2O + 1-Acyl-sn-glycero-3-phosphoglycerol hexadecanoyl <=> H+ + Palmitate + Glycerophosphoglycerol  (cytosol)
   Genes: STAIW_RS01010

57. Lysophospholipase L2 (2-acylglycerophosphoglycerol, n-C16:0), EC 3.1.1.5
   H2O + 2-Acyl-sn-glycero-3-phosphoglycerol hexadecanoyl <=> H+ + Palmitate + Glycerophosphoglycerol  (cytosol)
   Genes: STAIW_RS01010

58. Lysophospholipase L1 (2-acylglycerophosphoglycerol, n-C16:1) (periplasm), EC 3.1.1.5
   H2O + 1-Acyl-sn-glycero-3-phosphoglycerol hexadec-9-enoyl <=> H+ + Glycerophosphoglycerol + hexadecenoate  (cytosol)
   Genes: STAIW_RS01010

59. Lysophospholipase L2 (2-acylglycerophosphoglycerol, n-C12:0), EC 3.1.1.5
   H2O + 2-Acyl-sn-glycero-3-phosphoglycerol dodecanoyl <=> H+ + ddca + Glycerophosphoglycerol  (cytosol)
   Genes: STAIW_RS01010

60. Lysophospholipase L1 (2-acylglycerophosphoglycerol, n-C12:0) (periplasm), EC 3.1.1.5
   H2O + 1-Acyl-sn-glycero-3-phosphoglycerol dodecanoyl <=> H+ + ddca + Glycerophosphoglycerol  (cytosol)
   Genes: STAIW_RS01010

61. Lysophospholipase L1 (2-acylglycerophosphoglycerol, n-C18:0) (periplasm), EC 3.1.1.5
   H2O + 1-Acyl-sn-glycero-3-phosphoglycerol octadecanoyl <=> H+ + ocdca + Glycerophosphoglycerol  (cytosol)
   Genes: STAIW_RS01010

62. Lysophospholipase L2 (2-acylglycerophosphoglycerol, n-C18:0), EC 3.1.1.5
   H2O + 2-Acyl-sn-glycero-3-phosphoglycerol octadecanoyl <=> H+ + ocdca + Glycerophosphoglycerol  (cytosol)
   Genes: STAIW_RS01010

63. Phospholipase A2 (phosphatidylethanolamine, n-C18:0) (periplasm), EC 3.1.1.4
   3 H+ + ocdca + L-2-Lysophosphatidylethanolamine => H2O + phosphatidylethanolamine dioctadecanoyl  (cytosol)

64. Phospholipase A2 (phosphatidylglycerol, n-C18:0) (periplasm), EC 3.1.1.4
   H+ + ocdca + 1-Acyl-sn-glycero-3-phosphoglycerol octadecanoyl => H2O + Phosphatidylglycerol dioctadecanoyl  (cytosol)

65. Lysophospholipase L1 (2-acylglycerophosphoglycerol, n-C14:1) (periplasm), EC 3.1.1.5
   H2O + 1-Acyl-sn-glycero-3-phosphoglycerol tetradec-7-enoyl <=> H+ + Glycerophosphoglycerol + tetradecenoate  (cytosol)
   Genes: STAIW_RS01010

66. Lysophospholipase L2 (2-acylglycerophosphoglycerol, n-C14:0), EC 3.1.1.5
   H2O + 2-Acyl-sn-glycero-3-phosphoglycerol tetradecanoyl <=> H+ + Glycerophosphoglycerol + Myristic acid  (cytosol)
   Genes: STAIW_RS01010

67. Lysophospholipase L2 (2-acylglycerophosphoglycerol, n-C18:1), EC 3.1.1.5
   H2O + 2-Acyl-sn-glycero-3-phosphoglycerol octadec-11-enoyl <=> H+ + Glycerophosphoglycerol + octadecenoate  (cytosol)
   Genes: STAIW_RS01010

68. Lysophospholipase L1 (2-acylglycerophosphoglycerol, n-C14:0) (periplasm), EC 3.1.1.5
   H2O + 1-Acyl-sn-glycero-3-phosphoglycerol tetradecanoyl <=> H+ + Glycerophosphoglycerol + Myristic acid  (cytosol)
   Genes: STAIW_RS01010

69. Lysophospholipase L1 (2-acylglycerophosphoglycerol, n-C18:1) (periplasm), EC 3.1.1.5
   H2O + 1-Acyl-sn-glycero-3-phosphoglycerol octadec-11-enoyl <=> H+ + Glycerophosphoglycerol + octadecenoate  (cytosol)
   Genes: STAIW_RS01010

70. Lysophospholipase L2 (2-acylglycerophosphoglycerol, n-C16:1), EC 3.1.1.5
   H2O + 2-Acyl-sn-glycero-3-phosphoglycerol hexadec-9-enoyl <=> H+ + Glycerophosphoglycerol + hexadecenoate  (cytosol)
   Genes: STAIW_RS01010

71. Lysophospholipase L2 (2-acylglycerophosphoethanolamine, n-C16:1), EC 3.1.1.5
   H2O + 2-Acyl-sn-glycero-3-phosphoethanolamine hexadec-9-enoyl <=> H+ + Glycerophosphoethanolamine + hexadecenoate  (cytosol)
   Genes: STAIW_RS01010

72. Lysophospholipase L1 (2-acylglycerophosphoethanolamine, n-C14:1) (periplasm), EC 3.1.1.5
   H2O + 1-Acyl-sn-glycero-3-phosphoethanolamine tetradec-7-enoyl <=> H+ + Glycerophosphoethanolamine + tetradecenoate  (cytosol)
   Genes: STAIW_RS01010

73. Glycerophosphodiester phosphodiesterase (Glycerophosphoglycerol), EC 3.1.4.46
   H+ + Glycerol-3-phosphate + Glycerol => H2O + Glycerophosphoglycerol  (cytosol)

74. 1-tetradec-7-enoyl-sn-glycerol 3-phosphate O-acyltransferase (n-C14:1), EC 2.3.1.51
   H+ + Tetradecenoyl-ACP + 1-tetradec-7-enoyl-sn-glycerol 3-phosphate => ACP + 1,2-ditetradec-7-enoyl-sn-glycerol 3-phosphate  (cytosol)
   Genes: STAIW_RS04125

75. diacylglycerol kinase (n-C14:1), EC 2.7.1.107
   ATP + 1,2-Diacyl-sn-glycerol ditetradec-7-enoyl <=> ADP + 1,2-ditetradec-7-enoyl-sn-glycerol 3-phosphate  (cytosol)
   Genes: STAIW_RS04015

76. CDP-diacylglycerol synthetase (n-C14:1), EC 2.7.7.41
   CTP + 1,2-ditetradec-7-enoyl-sn-glycerol 3-phosphate <=> PPi + H+ + CDP-1,2-ditetradec-7-enoylglycerol  (cytosol)
   Genes: STAIW_RS05720

77. 1-octadecanoyl-sn-glycerol 3-phosphate O-acyltransferase (n-C18:0), EC 2.3.1.51
   2 H+ + Octadecanoyl-ACP + 1-octadecanoyl-sn-glycerol 3-phosphate => ACP + 1,2-dioctadecanoyl-sn-glycerol 3-phosphate  (cytosol)
   Genes: STAIW_RS04125

78. CDP-diacylglycerol synthetase (n-C18:0), EC 2.7.7.41
   CTP + 1,2-dioctadecanoyl-sn-glycerol 3-phosphate <=> PPi + H+ + CDP-1,2-dioctadecanoylglycerol  (cytosol)
   Genes: STAIW_RS05720

79. diacylglycerol kinase (n-C18:0), EC 2.7.1.107
   ATP + 1,2-Diacyl-sn-glycerol dioctadecanoyl <=> ADP + 1,2-dioctadecanoyl-sn-glycerol 3-phosphate  (cytosol)
   Genes: STAIW_RS04015

80. Lysophospholipase L2 (2-acylglycerophosphoglycerol, n-C14:1), EC 3.1.1.5
   H2O + 2-Acyl-sn-glycero-3-phosphoglycerol tetradec-7-enoyl => H+ + Glycerophosphoglycerol + tetradecenoate  (cytosol)
   Genes: STAIW_RS01010

81. Lysophospholipase L2 (2-acylglycerophosphoethanolamine, n-C14:1), EC 3.1.1.5
   H2O + 2-Acyl-sn-glycero-3-phosphoethanolamine tetradec-7-enoyl => H+ + Glycerophosphoethanolamine + tetradecenoate  (cytosol)
   Genes: STAIW_RS01010

82. Lysophospholipase L1 (2-acylglycerophosphoethanolamine, n-C18:0) (periplasm), EC 3.1.1.5
   H2O + H+ + L-2-Lysophosphatidylethanolamine => Glycerophosphoethanolamine + ocdca  (cytosol)
   Genes: STAIW_RS01010

83. Lysophospholipase L2 (2-acylglycerophosphotidate, n-C14:1), EC 3.1.1.5
   H2O + 2-tetradec-7-enoyl-sn-glycerol 3-phosphate => 2 H+ + Glycerol-3-phosphate + tetradecenoate  (cytosol)
   Genes: STAIW_RS01010

Genes: STAIW_RS01010, STAIW_RS04125, STAIW_RS04015, STAIW_RS05720, STAIW_RS01485, STAIW_RS03095, STAIW_RS04545, STAIW_RS04750